Xylene degradation in Clostridium bolteae 90A9
Subsystem of AGORA2 Clostridium bolteae 90A9, a genome-scale metabolic model of Clostridium bolteae 90A9, version 2.01. It holds 3 reactions and 2 genes.

- 2-Methylbenzyl alcohol + Nicotinamide adenine dinucleotide <=> 2-Methylbenzaldehyde + proton + Nicotinamide adenine dinucleotide - reduced in the cytosol. 2-Methylbenzyl alcohol: NAD+ Oxidoreductase, encoded by HMPREF1085_RS12505.
- 2-Hydroxy-6-oxo-7-methylocta-2,4-dienoate + Water <=> proton + Isobutyrate, 2-Methylpropanoate + 2-Oxopent-4-enoate in the cytosol. 2-Hydroxy-6-oxo-7-methylocta-2,4-dienoate acylhydrolase, encoded by HMPREF1085_RS04250.
- Acetate + proton + 2-Oxopent-4-enoate <=> 2-Hydroxy-6-oxo-hept-2,4-dienoate + Water in the cytosol. 2-hydroxymuconic semi-aldehyde (m-xylene), encoded by HMPREF1085_RS04250.

Genes: HMPREF1085_RS12505, HMPREF1085_RS04250